Path2Models BMID000000141473: Dioxin degradation
Organism: Shigella dysenteriae serotype 1 (strain Sd197)
2 reactions and 2 genes.
The model assigns no subsystems; reactions are grouped by the KEGG pathway of their KEGG reaction, so a group may be only a fragment of its pathway. Arrows are two-way because the pipeline did not curate directions.

1. acetaldehyde:NAD+ oxidoreductase (CoA-acetylating), EC 1.2.1.10
   H(+) + NADH(2-) + acetyl-CoA(4-) <=> CoA + acetaldehyde + NAD(+)  (intracellular)
   Genes: SDY_1295 or MetaCyc_GJEW_1527_MONOMER

2. 4-Oxalocrotonate carboxy-lyase, EC 4.1.1.77
   H(+) + (3E)-2-oxohex-3-enedioate <=> CO(2) + 2-Hydroxy-2,4-pentadienoate  (intracellular)